# Riboflavin metabolism - Streptomyces sp. S1D4-11
KEGG pathway stsd00740
Organism: Streptomyces sp. S1D4-11 (Prokaryotes > Bacteria > Actinomycetota > Streptomyces)
The steps and any description are KEGG's general ones. This genome's genes are matched to them by orthology.
Class: Metabolism > Metabolism of cofactors and vitamins

## Reactions
- GTP => 2,5-Diamino-6-(5-phospho-D-ribosylamino)pyrimidin-4(3H)-one. GTP + 4 H2O <=> Formate + 2,5-Diamino-6-(5-phospho-D-ribosylamino)pyrimidin-4(3H)-one + 2 Orthophosphate (R00425, EC 3.5.4.25). Catalysed by GTP cyclohydrolase II: ribA (HEP87_26185), ribA (HEP87_44050), ribA (HEP87_51400); 3,4-dihydroxy 2-butanone 4-phosphate synthase / GTP cyclohydrolase II: HEP87_12260.
- D-Ribulose 5-phosphate => L-3,4-Dihydroxybutan-2-one 4-phosphate. D-Ribulose 5-phosphate <=> L-3,4-Dihydroxybutan-2-one 4-phosphate + Formate (R07281, EC 4.1.99.12). Catalysed by 3,4-dihydroxy 2-butanone 4-phosphate synthase: ribB (HEP87_53930); 3,4-dihydroxy 2-butanone 4-phosphate synthase / GTP cyclohydrolase II: HEP87_12260.
- 5-Amino-6-(1-D-ribitylamino)uracil + L-3,4-Dihydroxybutan-2-one 4-phosphate => 6,7-Dimethyl-8-(D-ribityl)lumazine. 5-Amino-6-(1-D-ribitylamino)uracil + L-3,4-Dihydroxybutan-2-one 4-phosphate <=> 6,7-Dimethyl-8-(D-ribityl)lumazine + 2 H2O + Orthophosphate (R04457, EC 2.5.1.78). Catalysed by 6,7-dimethyl-8-ribityllumazine synthase: ribH (HEP87_12255).
- 6,7-Dimethyl-8-(D-ribityl)lumazine => Riboflavin. 2 6,7-Dimethyl-8-(D-ribityl)lumazine <=> Riboflavin + 5-Amino-6-(1-D-ribitylamino)uracil (R00066, EC 2.5.1.9). Catalysed by riboflavin synthase: HEP87_12270.
- Dimethylallyl phosphate + Reduced FMN => Prenylated FMNH2. Dimethylallyl phosphate + Reduced FMN <=> Prenylated FMNH2 + Orthophosphate (R11225, EC 2.5.1.129). Catalysed by flavin prenyltransferase: HEP87_30860, HEP87_53735, HEP87_53745.
- FMN => Reduced FMN. Reduced FMN + NADP+ <=> FMN + NADPH + H+ (R05706, EC 1.5.1.38). Catalysed by FMN reductase: HEP87_30620.
